One subsystem of P3_C9 (Mvgnu/glyclact), a genome-scale metabolic model of an organism or community that the file does not name: 3 reactions and 2 genes.
The model file names no subsystems; reactions are grouped by the subsystem or pathway that their identifiers have in BiGG, VMH, KEGG or MetaCyc, so a group may be only a fragment of its pathway.

reaction | equation | compartment | EC | gene rule | PMID
L-aspartate oxidase | L-Aspartate + NAD+ → 2 H+ + Iminoaspartate + NADH | cytosol | 1.4.1.21 | ANFKBPLA_02006 | -
L-aspartate oxidase | L-Aspartate + NADP+ → 2 H+ + Iminoaspartate + NADPH | cytosol | 1.4.1.21 | ANFKBPLA_02006 | -
NAPRTase (rev) | H+ + Nicotinate + 5-Phospho-alpha-D-ribose 1-diphosphate ⇌ Nicotinate D-ribonucleotide + Diphosphate | cytosol | 2.4.2.11 | ANFKBPLA_01303 | -

Subsystem: Nicotinate and nicotinamide metabolism